De Novo Triacylglycerol Biosynthesis TG(22:0/14:0/22:5(4Z,7Z,10Z,13Z,16Z)) (SMP0019493, PW020368)

Organism: Homo sapiens
Category: Metabolic

Reactions and transport:
1. NADH + Dihydroxyacetone phosphate + Hydrogen Ion => NAD + Glycerol 3-phosphate; catalyst: Glycerol-3-phosphate dehydrogenase [NAD(+)], cytoplasmic (GPD1)
2. Docosanoyl-CoA + Glycerol 3-phosphate => Coenzyme A + LPA(22:0/0:0); catalyst: Glycerol-3-phosphate acyltransferase 1, mitochondrial (GPAM)
3. Tetradecanoyl-CoA + LPA(22:0/0:0) => Coenzyme A + PA(22:0/14:0); catalyst: 1-acyl-sn-glycerol-3-phosphate acyltransferase alpha (AGPAT1)
4. Water + PA(22:0/14:0) => DG(22:0/14:0/0:0) + Phosphate; catalyst: Phosphatidate phosphatase LPIN1 (LPIN1)
5. Osbondoyl-CoA + DG(22:0/14:0/0:0) => Coenzyme A + TG(22:0/14:0/22:5(4Z,7Z,10Z,13Z,16Z)); catalyst: Diacylglycerol O-acyltransferase 1 (DGAT1)

Linked pathways:
Glycolysis via Dihydroxyacetone phosphate

Proteins:
Glycerol-3-phosphate acyltransferase 1, mitochondrial (GPAM, Q9HCL2); Glycerol-3-phosphate dehydrogenase [NAD(+)], cytoplasmic (GPD1, P21695); 1-acyl-sn-glycerol-3-phosphate acyltransferase alpha (AGPAT1, Q99943); Diacylglycerol O-acyltransferase 1 (DGAT1, O75907); Phosphatidate phosphatase LPIN1 (LPIN1, Q14693)

Metabolites:
Coenzyme A; DG(22:0/14:0/0:0); Dihydroxyacetone phosphate; Docosanoyl-CoA; Glycerol 3-phosphate; Hydrogen Ion; LPA(22:0/0:0); NAD; NADH; Osbondoyl-CoA; PA(22:0/14:0); Phosphate; TG(22:0/14:0/22:5(4Z,7Z,10Z,13Z,16Z)); Tetradecanoyl-CoA; Water

Summary:
A triglyceride (TG, triacylglycerol, TAG, or triacylglyceride) is an ester derived from glycerol and three fatty acids. Triglycerides are the main constituents of body fat in humans and other animals, as well as vegetable fat. They are also present in the blood to enable the bidirectional transference of adipose fat and blood glucose from the liver, and are a major component of human skin oils. (Wikipedia) De novo biosynthesis of triglycerides is also known as the phosphatidic acid pathway, and it is mainly associated with the liver and adipose tissue. All membrane-localized enzymes are coloured dark green in the image. First, dihydroxyacetone phosphate (or glycerone phosphate) from glycolysis is used by the cytosolic enzyme glycerol-3-phosphate dehydrogenase [NAD(+)] to synthesize sn-glycerol 3-phosphate. Second, the mitochondrial outer membrane enzyme glycerol-3-phosphate acyltransferase esterifies an acyl-group to the sn-1 position of sn-glycerol 3-phosphate to form 1-acyl-sn-glycerol 3-phosphate (lysophosphatidic acid or LPA). The next three steps are localized to the endoplasmic reticulum membrane. The enzyme 1-acyl-sn-glycerol-3-phosphate acyltransferase converts LPA into phosphatidic acid (1,2-diacyl-sn-glycerol 3-phosphate) by esterifying an acyl-group to the sn-2 position of the glycerol backbone. Next, magnesium-dependent phosphatidate phosphatase catalyzes the conversion of phosphatidic acid into diacylglycerol. Last, the enzyme diacylglycerol O-acyltransferase synthesizes triacylglycerol from diacylglycerol and a fatty acyl-CoA.

References:
PMID 18238778, PMID 21873652, PMID 16214399, PMID 8944226, PMID 24549054, PMID 7772607, PMID 14702039, PMID 17974005